Alanine and Aspartate Metabolism in Pseudomonas putida KT2440
Subsystem of PPU_AU1 (Devlin-Moyer/macaw), a genome-scale metabolic model of Pseudomonas putida KT2440. It holds 7 reactions and 8 genes.
The model file names no subsystems; reactions are grouped by the subsystem or pathway that their identifiers have in BiGG, VMH, KEGG or MetaCyc, so a group may be only a fragment of its pathway.

1. Alanine racemase (ALAR), EC 5.1.1.1
   L-Alanine <-> D-Alanine  (cytoplasm)
   Genes: PP_5269

2. D-Amino acid dehydrogenase (DAAD), EC 1.4.99.1
   FAD + H2O + D-Alanine -> Pyruvate + Ammonium + FADH2  (cytoplasm)
   Genes: PP_4434 or PP_5270

3. L-asparaginase (ASNN), EC 3.5.1.1, 3.5.1.38, 3.5.5.4
   H2O + L-Asparagine -> L-Aspartate + Ammonium  (cytoplasm)
   Genes: PP_0495

4. Aspartate transaminase (ASPTA), EC 2.6.1.1
   2-Oxoglutarate + L-Aspartate <-> L-Glutamate + Oxaloacetate  (cytoplasm)
   Genes: PP_3721

5. L-aspartate oxidase (ASPO1), EC 1.4.3.16, 1.4.3.2
   L-Aspartate + H2O + O2 -> Hydrogen peroxide + Ammonium + Oxaloacetate  (cytoplasm)
   Genes: PP_1426

6. Asparagine synthase (glutamine-hydrolysing) (ASNS1), EC 6.3.5.4
   L-Glutamine + L-Aspartate + H2O + ATP -> L-Glutamate + L-Asparagine + Diphosphate + H+ + AMP  (cytoplasm)
   Genes: PP_1750

7. L-aspartase (ASPT), EC 4.3.1.1
   L-Aspartate -> Fumarate + Ammonium  (cytoplasm)
   Genes: PP_5338

Genes: PP_0495, PP_5269, PP_3721, PP_4434, PP_5270, PP_1426, PP_1750, PP_5338